AGORA2 Streptococcus pneumoniae GA17719: Urea cycle
Organism: Streptococcus pneumoniae GA17719
4 reactions and 2 genes.

- L-Glutamate 5-semialdehyde → 1-Pyrroline-5-carboxylate + H2O + H+ in the cytosol. L-Glutamate 5-Semialdehyde Dehydratase (Spontaneous), no gene assigned.
- Carbamoyl phosphate + Ornithine ⇌ L-citrulline + H+ + phosphate in the cytosol. ornithine carbamoyltransferase (EC 2.1.3.3), encoded by 760792.3.2109_21.peg.
- H+ + Ornithine → CO2 + Putrescine in the cytosol. Ornithine Decarboxylase (EC 4.1.1.17), no gene assigned.
- S-Adenosylmethioninamine + Putrescine → 5-Methylthioadenosine + H+ + Spermidine in the cytosol. Spermidine Synthase (EC 2.5.1.16), encoded by CN85_RS06485.